Citric Acid Cycle in an organism or community that the file does not name
Subsystem of LF_bin_14_pep (JianfengLiu1/Biohydrogen_GEMs_iMeta), a genome-scale metabolic model of an organism or community that the file does not name. It holds 6 reactions and 4 genes.
The model file names no subsystems; reactions are grouped by the subsystem or pathway that their identifiers have in BiGG, VMH, KEGG or MetaCyc, so a group may be only a fragment of its pathway.

1. Aconitate hydratase (ACONT), EC 4.2.1.3
   Citrate ⇌ Isocitrate  (cytosol)
   Rhea 10336, 10337; KEGG R01324; MetaNetX MNXR95384

2. 2-Oxogluterate dehydrogenase (AKGDH), EC 1.2.1.52, 1.2.4.2, 1.8.1.4, 2.3.1.61
   2-Oxoglutarate + CoA + NAD+ → CO2 + NADH + Succinyl-CoA  (cytosol)
   Genes: LF_bin_14_GM000393
   Rhea 27786, 27787; KEGG R08549; MetaNetX MNXR95655

3. Succinyl-CoA synthetase (ADP-forming) (SUCOAS), EC 6.2.1.5
   ATP + CoA + Succinate ⇌ ADP + Phosphate + Succinyl-CoA  (cytosol)
   Rhea 17661, 17662; KEGG R00405; MetaNetX MNXR104635

4. Oxoglutarate dehydrogenase (dihydrolipoamide S-succinyltransferase) (AKGDb), EC 2.3.1.61
   CoA + S Succinyldihydrolipoamide → Dihydrolipoamide + Succinyl-CoA  (cytosol)
   MetaNetX MNXR95656

5. Citrate lyase (CITL), EC 4.1.3.6
   Citrate → Acetate + Oxaloacetate  (cytosol)
   Genes: LF_bin_14_GM000179
   Rhea 10760, 10761; KEGG R00362; MetaNetX MNXR96731

6. Fumarase (FUM), EC 4.2.1.2
   Fumarate + H2O ⇌ L-Malate  (cytosol)
   Genes: LF_bin_14_GM000330 and LF_bin_14_GM000331
   Rhea 12460, 12461; KEGG R01082; MetaNetX MNXR99705